Fatty acid oxidation in Megasphaera elsdenii
Subsystem of panMegasphaera_elsdenii (korem-lab/pymgpipe), a genome-scale metabolic model of Megasphaera elsdenii. It holds 8 reactions and 5 genes.

1. acetyl-CoA C-acyltransferase (butanoyl-CoA) (r), EC 2.3.1.16, 2.3.1.9
   Acetyl-CoA + Butanoyl-CoA <-> 3-Oxohexanoyl-CoA + CoA  (cytosol)
   Genes: (g.28311.CDS.1305 or g.28311.CDS.1628) or (g.28311.CDS.1305 or g.28311.CDS.1628)

2. acetyl-CoA C-acyltransferase (hexanoyl-CoA) (r), EC 2.3.1.9
   Acetyl-CoA + Hexanoyl-CoA (n-C6:0CoA) <-> 3-Oxooctanoyl-CoA + CoA  (cytosol)
   Genes: g.28311.CDS.1305 or g.28311.CDS.1628

3. acetyl-CoA C-acyltransferase (octanoyl-CoA) (r), EC 2.3.1.16, 2.3.1.9
   Acetyl-CoA + Octanoyl-CoA (n-C8:0CoA) <-> 3-Oxodecanoyl-CoA + CoA  (cytosol)
   Genes: g.28311.CDS.1305 or g.28311.CDS.1628

4. acetyl-CoA C-acyltransferase (decanoyl-CoA) (r), EC 2.3.1.9
   Acetyl-CoA + Decanoyl-CoA (n-C10:0CoA) <-> 3-Oxododecanoyl-CoA + CoA  (cytosol)
   Genes: g.28311.CDS.1305 or g.28311.CDS.1628

5. acetyl-CoA C-acyltransferase (dodecanoyl-CoA) (r), EC 2.3.1.16, 2.3.1.9
   Acetyl-CoA + Dodecanoyl-CoA (n-C12:0CoA) <-> 3-Oxotetradecanoyl-CoA + CoA  (cytosol)
   Genes: g.28311.CDS.1305 or g.28311.CDS.1628

6. acetyl-CoA C-acyltransferase (tetradecanoyl-CoA) (r), EC 2.3.1.155, 2.3.1.16, 2.3.1.9
   Acetyl-CoA + Tetradecanoyl-CoA (n-C14:0CoA) <-> 3-oxopalmitoyl-CoA(4-) + CoA  (cytosol)
   Genes: g.28311.CDS.1305 or g.28311.CDS.1628

7. Acetyl Coenzyme A Acp Transacylase, EC 2.3.1.-, 2.3.1.179, 2.3.1.180
   acyl carrier protein + Acetyl-CoA <-> Acetyl-ACP + CoA  (cytosol)
   Genes: g.28311.CDS.262 and g.28311.CDS.496

8. Malonyl Coenzyme A-Acp Transacylase, EC 2.3.1.-, 2.3.1.0, 2.3.1.39
   acyl carrier protein + Malonyl-CoA <-> CoA + Malonyl-[acyl-carrier protein]  (cytosol)
   Genes: g.28311.CDS.907